Cardiolipin Biosynthesis CL(18:1(9Z)/22:5(4Z,7Z,10Z,13Z,16Z)/18:4(6Z,9Z,12Z,15Z)/22:5(4Z,7Z,10Z,13Z,16Z)) (SMP0215999, PW217692)

Organism: Homo sapiens
Category: Metabolite Pathway / Metabolic

Description
Cardiolipin (CL) is an important component of the inner mitochondrial membrane where it constitutes about 20% of the total lipid composition. It is essential for the optimal function of numerous enzymes that are involved in mitochondrial energy metabolism (Wikipedia). Cardiolipin biosynthesis occurs mainly in the mitochondria, but there also exists an alternative synthesis route for CDP-diacylglycerol that takes place in the endoplasmic reticulum. This second route may supplement this pathway. All membrane-localized enzymes are coloured dark green in the image. First, dihydroxyacetone phosphate (or glycerone phosphate) from glycolysis is used by the cytosolic enzyme glycerol-3-phosphate dehydrogenase [NAD(+)] to synthesize sn-glycerol 3-phosphate. Second, the mitochondrial outer membrane enzyme glycerol-3-phosphate acyltransferase esterifies an acyl-group to the sn-1 position of sn-glycerol 3-phosphate to form 1-acyl-sn-glycerol 3-phosphate (lysophosphatidic acid or LPA). Third, the enzyme 1-acyl-sn-glycerol-3-phosphate acyltransferase converts LPA into phosphatidic acid (PA or 1,2-diacyl-sn-glycerol 3-phosphate) by esterifying an acyl-group to the sn-2 position of the glycerol backbone. PA is then transferred to the inner mitochondrial membrane to continue cardiolipin synthesis. Fourth, magnesium-dependent phosphatidate cytidylyltransferase catalyzes the conversion of PA into CDP-diacylglycerol. Fifth, CDP-diacylglycerol--glycerol-3-phosphate 3-phosphatidyltransferase synthesizes phosphatidylglycerophosphate (PGP). Sixth, phosphatidylglycerophosphatase and protein-tyrosine phosphatase dephosphorylates PGP to form phosphatidylglycerol (PG). Last, cardiolipin synthase catalyzes the synthesis of cardiolipin by transferring a phosphatidyl group from a second CDP-diacylglycerol to PG. It requires a divalent metal cation cofactor.

Proteins
Glycerol-3-phosphate dehydrogenase [NAD(+)], cytoplasmic (GPD1, P21695); 1-Acyl-sn-glycerol-3-phosphate acyltransferase epsilon (AGPAT5, Q9NUQ2); Phosphatidate cytidylyltransferase 2 (CDS2, O95674); CDP-diacylglycerol--glycerol-3-phosphate 3-phosphatidyltransferase, mitochondrial (PGS1, Q32NB8); Phosphatidylglycerophosphatase and protein-tyrosine phosphatase 1 (PTPMT1, Q8WUK0); Cardiolipin synthase (CRLS1, Q9UJA2); Glycerol-3-phosphate acyltransferase

Genes in the diagram
GPAM

Metabolites
CDP-DG(18:1(9Z)/22:5(4Z,7Z,10Z,13Z,16Z)); Coenzyme A; Cytidine monophosphate; Cytidine triphosphate; Dihydroxyacetone phosphate; Glycerol 3-phosphate; Hydrogen Ion; LysoPA(18:1(9Z)/0:0); NAD; NADH; Oleoyl-CoA; Osbondoyl-CoA; PA(18:1(9Z)/22:5(4Z,7Z,10Z,13Z,16Z)); PG(16:0/16:0); PGP(18:1(9Z)/22:5(4Z,7Z,10Z,13Z,16Z)); Phosphate; Pyrophosphate; Water

Reactions among these elements
1. Dihydroxyacetone phosphate + NADH => Glycerol 3-phosphate + NAD; enzyme: Glycerol-3-phosphate dehydrogenase [NAD(+)], cytoplasmic (GPD1)
2. Oleoyl-CoA + Glycerol 3-phosphate => Coenzyme A + LysoPA(18:1(9Z)/0:0); enzyme: Glycerol-3-phosphate acyltransferase (GPAM), glycerol-3-phosphate acyltransferase
3. LysoPA(18:1(9Z)/0:0) + Osbondoyl-CoA => PA(18:1(9Z)/22:5(4Z,7Z,10Z,13Z,16Z)) + Coenzyme A; enzyme: 1-Acyl-sn-glycerol-3-phosphate acyltransferase epsilon (AGPAT5)
4. Cytidine triphosphate + PA(18:1(9Z)/22:5(4Z,7Z,10Z,13Z,16Z)) => Pyrophosphate + CDP-DG(18:1(9Z)/22:5(4Z,7Z,10Z,13Z,16Z)); enzyme: Phosphatidate cytidylyltransferase 2 (CDS2)
5. CDP-DG(18:1(9Z)/22:5(4Z,7Z,10Z,13Z,16Z)) + Glycerol 3-phosphate => PGP(18:1(9Z)/22:5(4Z,7Z,10Z,13Z,16Z)) + Cytidine monophosphate; enzyme: CDP-diacylglycerol--glycerol-3-phosphate 3-phosphatidyltransferase, mitochondrial (PGS1)

References
PMID 16678169, PMID 21173190, PMID 22409430, PMID 16460752, PMID 24549054, PMID 7772607, PMID 14702039, PMID 17974005